Zeatin biosynthesis in Acinetobacter baumannii MDR-ZJ06
Subsystem of Path2Models BMID000000140641, a genome-scale metabolic model of Acinetobacter baumannii MDR-ZJ06. It holds 1 reaction and 1 gene.
The model assigns no subsystems; reactions are grouped by the KEGG pathway of their KEGG reaction, so a group may be only a fragment of its pathway. Arrows are two-way because the pipeline did not curate directions.

reaction | equation | compartment | EC | gene rule | PMID
MNXR59223_i: delta2-isopentenyl-diphosphate:tRNA isopentenyltransferase | Dimethylallyl diphosphate + polynucleotide <-> diphosphate(3-) + tRNA containing 6-isopentenyladenosine | intracellular | 2.5.1.75, 2.5.1.8 | ABZJ_02466 | -